SRR9206367.asm1 (Gibbons-Lab/2021_microbiome_course_data): Citric Acid Cycle
Organism: an organism or community that the file does not name
12 reactions and 12 genes.
The model file names no subsystems; reactions are grouped by the subsystem or pathway that their identifiers have in BiGG, VMH, KEGG or MetaCyc, so a group may be only a fragment of its pathway.

reaction | equation | compartment | EC | gene rule | PMID
Aconitate hydratase | Citrate ⇌ Isocitrate | cytosol | 4.2.1.3 | k141_15_26 or (k141_15_25 and k141_15_26) | -
Aconitase (half-reaction B, Isocitrate hydro-lyase) | Cis-Aconitate + H2O ⇌ Isocitrate | cytosol | 4.2.1.3 | k141_15_26 | -
Isocitrate dehydrogenase (NADP) | Isocitrate + NADP+ ⇌ 2-Oxoglutarate + CO2 + NADPH | cytosol | 1.1.1.42 | k141_15_28 | -
2-Oxogluterate dehydrogenase | 2-Oxoglutarate + CoA + NAD+ → CO2 + NADH + Succinyl-CoA | cytosol | 1.2.1.52, 1.2.4.2, 1.8.1.4, 2.3.1.61 | k141_23_171 or k141_25_129 or (k141_23_171 and k141_25_129) | -
MNXR84838 | 2-Oxoglutarate + CoA + 2 Oxidized ferredoxin → CO2 + 2 Reduced ferredoxin + H+ + Succinyl-CoA | cytosol | - | k141_27_260 and k141_27_261 | -
Aconitase (half-reaction A, Citrate hydro-lyase) | Citrate ⇌ Cis-Aconitate + H2O | cytosol | 4.2.1.3 | k141_15_26 | -
FRD | FADH2 + Fumarate → FAD + Succinate | cytosol | 1.3.5.1 | k141_43_295 | -
Fumarate reductase | Fumarate + Menaquinol 8 → Menaquinone 8 + Succinate | cytosol | - | k141_1_118 or k141_43_295 or (k141_1_118 and k141_43_295) | -
Fumarate reductase | 2-Demethylmenaquinol 8 + Fumarate → 2-Demethylmenaquinone 8 + Succinate | cytosol | 1.3.99.1 | k141_1_118 or k141_43_295 or (k141_1_118 and k141_43_295) | -
Fumarase | Fumarate + H2O ⇌ L-Malate | cytosol | 4.2.1.2 | k141_23_175 or k141_43_214 | -
Malate dehydrogenase | L-Malate + NAD+ ⇌ H+ + NADH + Oxaloacetate | cytosol | 1.1.1.299, 1.1.1.37 | k141_43_322 | -
Succinate dehydrogenase | FADH2 + Fumarate → FAD + Succinate | cytosol | 1.3.5.1 | k141_1_118 or k141_43_295 | -

Genes: k141_15_26, k141_15_25, k141_23_171, k141_25_129, k141_43_295, k141_1_118, k141_23_175, k141_43_214, k141_15_28, k141_27_260, k141_27_261, k141_43_322